aerobic respiration II (cytochrome c) (yeast) in an organism or community that the file does not name
Subsystem of HS (PaulineGHG/aucomana), a genome-scale metabolic model of an organism or community that the file does not name. It holds 3 reactions and 27 genes.

reaction | equation | compartment | EC | gene rule | PMID
CYTOCHROME-C-OXIDASE-RXN | 4 a reduced c-type cytochrome [extracellular] + 8 H+ [cytosol] + dioxygen [cytosol] -> 4 H+ [extracellular] + 2 H2O [cytosol] + 4 an oxidized c-type cytochrome [extracellular] | several | - | (EcHS_A2887) or (EcHS_A2544) or (EcHS_A1842) or (EcHS_A1377) or (EcHS_A4560) | -
NADH-quinone oxidoreductase | a ubiquinone + NADH + H+ -> an ubiquinol + NAD+ | cytosol | - | (EcHS_A2437) or (EcHS_A2433) or (EcHS_A2434) or (EcHS_A2427) or (EcHS_A2436) or (EcHS_A2430) or (EcHS_A2429) or (EcHS_A2435) or (EcHS_A2431) or (EcHS_A2426) or (EcHS_A2432) or (EcHS_A2425) or (EcHS_A2428) | -
fumarate reductase, iron-sulfur protein | a ubiquinone + succinate -> fumarate + an ubiquinol | cytosol | - | (EcHS_A4397) or (EcHS_A0771) or (EcHS_A0116) or (EcHS_A0769) or (EcHS_A4395) or (EcHS_A0770) or (EcHS_A0772) or (EcHS_A4396) or (EcHS_A4398) | -

Genes: EcHS_A2887, EcHS_A2544, EcHS_A1842, EcHS_A1377, EcHS_A4560, EcHS_A2437, EcHS_A2433, EcHS_A2434, EcHS_A2427, EcHS_A2436, EcHS_A2430, EcHS_A2429, EcHS_A2435, EcHS_A2431, EcHS_A2426, EcHS_A2432, EcHS_A2425, EcHS_A2428, EcHS_A4397, EcHS_A0771, EcHS_A0116, EcHS_A0769, EcHS_A4395, EcHS_A0770, EcHS_A0772, EcHS_A4396, EcHS_A4398